# Cardiolipin Biosynthesis CL(14:1(9Z)/18:1(11Z)/18:1(9Z)/18:1(11Z)) (SMP0010455, PW011313)

Organism: Saccharomyces cerevisiae
Category: Metabolic

## Summary
The biosynthesis of cardiolipin (CL) begins in the endoplasmic reticulum. Glycerone phosphate interacts with an NADPH resulting in the release of NADP and glycerol 3-phosphate. Glycerol 3-phosphate reacts with glycerol-3-phosphate O-acyltransferase resulting in the release of 1-acyl-sn-glycerol 3-phosphate (lysophosphatidic acid or LysoPA). The resulting compound reacts with an acyl-CoA via lysophosphatidate acyltransferase, resulting in the release of a phosphatidic acid (PA or 1,2-diacyl-sn-glycerol 3-phosphate). Phosphatidic acid is transported to the mitochondrial outer membrane. Once in, it gets transported into the mitochondrial inner membrane. The phosphatidic acid reacts with cytidine triphosphate through a phosphatidate cytidyltransferase resulting in the release of a CDP-diacylglycerol (CDP-DG). The resulting compound reacts with a glycerol 3-phosphate through a CDP-diacylglycerol-glycerol-3-phosphate 3-phosphatidyltransferase resulting in the release of cytidine monophosphate and phosphatidylglycerophosphate (PGP). PGP reacts with phosphatidylglycerophosphatase GEP4 resulting in the release of phosphatidylglycerol (PG). PG reacts with a CDP-DG through a cardiolipin synthase resulting in the release of CL and cytidine monophosphate. Cardiolipin remodelling begins with the removal of an acyl chain to form 1-monolysocardiolipin (1-MLCL) via the lipase Cld1p. This is followed by the enzyme Taz1p transferring an acyl chain from a phospholipid (e.g. phosphatidylcholine) to reform cardiolipin.

## Steps
1. Hydrogen Ion + Glycerone phosphate + NADPH => NADP + Glycerol 3-phosphate
2. (2E)-Hexadecenoyl-CoA + Glycerol 3-phosphate => Coenzyme A + 1-palmitoylglycerol 3-phosphate; catalyst: Glycerol-3-phosphate O-acyltransferase (GPT2, SCT1)
3. Palmityl-CoA + 1-palmitoylglycerol 3-phosphate => Coenzyme A + PA(14:1(9Z)/18:1(11Z)); catalyst: oleoyl-CoA: lysophosphatidate acyltransferase (LOA1, ALE1, TGL4, SLC1, TGL5)
4. Transport: PA(14:1(9Z)/18:1(11Z)) [Endoplasmic Reticulum] => PA(14:1(9Z)/18:1(11Z)) [Mitochondrial Outer Membrane]; transporter: ERMES COMPLEX (MMM1, MDM12, MDM10, MDM34)
5. Transport: PA(14:1(9Z)/18:1(11Z)) [Mitochondrial Outer Membrane] => PA(14:1(9Z)/18:1(11Z)) [Inner Membrane]; transporter: Ups1/Mdm35p heterodimer (UPS1, MDM35)
6. Cytidine triphosphate + PA(14:1(9Z)/18:1(11Z)) + Hydrogen Ion => CDP-DG(14:1(9Z)/18:1(11Z)) + Pyrophosphate; catalyst: Phosphatidate cytidylyltransferase (CDS1, TAM41); EC 2.7.7.41
7. CDP-DG(14:1(9Z)/18:1(11Z)) + Glycerol 3-phosphate => Cytidine monophosphate + PGP(14:1(9Z)/18:1(11Z)) + Hydrogen Ion; catalyst: CDP-diacylglycerol--glycerol-3-phosphate 3-phosphatidyltransferase (PGS1); EC 2.7.8.5
8. PGP(14:1(9Z)/18:1(11Z)) + Water => PG(14:1(9Z)/18:1(11Z)) + Phosphate; catalyst: Phosphatidylglycerophosphatase GEP4, mitochondrial (GEP4); EC 3.1.3.27
9. CDP-DG(18:1(9Z)/18:1(11Z)) + PG(14:1(9Z)/18:1(11Z)) => Cytidine monophosphate + Hydrogen Ion + CL(14:1(9Z)/18:1(11Z)/18:1(9Z)/18:1(11Z)); catalyst: Cardiolipin synthase (CMP-forming) (CRD1); EC 2.7.8.41
10. CL(14:1(9Z)/18:1(11Z)/18:1(9Z)/18:1(11Z)) => CL(14:1(9Z)/18:1(11Z)/18:1(9Z)/18:1(11Z)) (the change is not specified)
11. CL(14:1(9Z)/18:1(11Z)/18:1(9Z)/18:1(11Z)) => 1-MLCL(0:0/16:0/16:0/16:0); catalyst: lipase Cldp1 (CENPK1137D_3078)
12. 1-MLCL(0:0/16:0/16:0/16:0) => 2-MLCL(16:0/16:0/16:0/0:0)
13. 2-MLCL(16:0/16:0/16:0/0:0) => 2-MLCL(16:0/16:0/16:0/0:0) (the change is not specified)
14. 2-MLCL(16:0/16:0/16:0/0:0) => CL(14:1(9Z)/18:1(11Z)/18:1(9Z)/18:1(11Z)); catalyst: transacylase Taz1p (CENPK1137D_1833)

## Proteins
Glycerol-3-phosphate O-acyltransferase 2 (GPT2, P36148); Glycerol-3-phosphate O-acyltransferase 1 (SCT1, P32784); acyl-CoA:lyso-phospholipid acyltransferase (ALE1, Q08548); Probable 1-acyl-sn-glycerol-3-phosphate acyltransferase (SLC1, P33333); Lipase 4 (TGL4, P36165); Lysophosphatidic acid:oleoyl-CoA acyltransferase 1 (LOA1, Q06508); Lipase 5 (TGL5, Q12043); CDP-diacylglycerol--glycerol-3-phosphate 3-phosphatidyltransferase (PGS1, P25578); Phosphatidate cytidylyltransferase, mitochondrial (TAM41, P53230); Phosphatidylglycerophosphatase GEP4, mitochondrial (GEP4, P38812); Protein UPS1, mitochondrial (UPS1, Q05776); Mitochondrial distribution and morphology protein 34 (MDM34, P53083); Phosphatidate cytidylyltransferase (CDS1, P38221); Mitochondrial distribution and morphology protein 35 (MDM35, O60200); Maintenance of mitochondrial morphology protein 1 (MMM1, P41800); Mitochondrial distribution and morphology protein 10 (MDM10, P18409); Mitochondrial distribution and morphology protein 12 (MDM12, Q92328); Cardiolipin synthase (CMP-forming) (CRD1, Q07560); lipase Cldp1 (CENPK1137D_3078, N1P9W4); transacylase Taz1p (CENPK1137D_1833, N1NWI7)

## Metabolites
(2E)-Hexadecenoyl-CoA; 1-MLCL(0:0/16:0/16:0/16:0); 1-palmitoylglycerol 3-phosphate; 2-MLCL(16:0/16:0/16:0/0:0); CDP-DG(14:1(9Z)/18:1(11Z)); CDP-DG(18:1(9Z)/18:1(11Z)); CL(14:1(9Z)/18:1(11Z)/18:1(9Z)/18:1(11Z)); Coenzyme A; Cytidine monophosphate; Cytidine triphosphate; Glycerol 3-phosphate; Glycerone phosphate; Hydrogen Ion; NADP; NADPH; PA(14:1(9Z)/18:1(11Z)); PG(14:1(9Z)/18:1(11Z)); PGP(14:1(9Z)/18:1(11Z)); Palmityl-CoA; Phosphate; Pyrophosphate; Water